A KEGG organism pathway
Organism: Cupriavidus sp. EM10 (Prokaryotes > Bacteria > Betaproteobacteria > Cupriavidus)
Genes are placed on KEGG's reference pathway by orthology. The organism may not use every step.
Only part of this genome's gene assignments is listed here.

[Reaction sequence 1 (genes listed for only part of it)]
(1) L-Glutamate => N-Acetyl-L-glutamate. Acetyl-CoA + L-Glutamate <=> CoA + N-Acetyl-L-glutamate (R00259, EC 2.3.1.1). Catalysed by amino-acid N-acetyltransferase: argA (KLP38_10070).
(2) N-Acetyl-L-glutamate => N-Acetyl-L-glutamate 5-phosphate. ATP + N-Acetyl-L-glutamate <=> ADP + N-Acetyl-L-glutamate 5-phosphate (R02649, EC 2.7.2.8). Catalysed by acetylglutamate kinase: argB (KLP38_00800).
(3) N-Acetyl-L-glutamate 5-phosphate => N-Acetyl-L-glutamate 5-semialdehyde. N-Acetyl-L-glutamate 5-semialdehyde + Orthophosphate + NADP+ <=> N-Acetyl-L-glutamate 5-phosphate + NADPH + H+ (R03443, EC 1.2.1.38). Catalysed by N-acetyl-gamma-glutamyl-phosphate reductase: argC (KLP38_00845), argC (KLP38_05855).
(4) N-Acetyl-L-glutamate 5-semialdehyde => N-Acetylornithine. Reaction R02283.
(5) N-Acetylornithine => L-Ornithine. N-Acetylornithine + H2O <=> Acetate + L-Ornithine (R00669, EC 3.5.1.16). Catalysed by acetylornithine deacetylase: argE (KLP38_06765).

[Reaction sequence 2]
(1) Carbamoyl phosphate + L-Ornithine => L-Citrulline. Carbamoyl phosphate + L-Ornithine <=> Orthophosphate + L-Citrulline (R01398, EC 2.1.3.3). Catalysed by ornithine carbamoyltransferase: argF (KLP38_13875).
(2) L-Citrulline + L-Aspartate => N-(L-Arginino)succinate. ATP + L-Citrulline + L-Aspartate <=> AMP + Diphosphate + N-(L-Arginino)succinate (R01954, EC 6.3.4.5). Catalysed by argininosuccinate synthase: argG (KLP38_23290).
(3) N-(L-Arginino)succinate => L-Arginine + Fumarate. N-(L-Arginino)succinate <=> Fumarate + L-Arginine (R01086, EC 4.3.2.1). Catalysed by argininosuccinate lyase: argH (KLP38_13290).

[Further reactions]
  N-Acetyl-L-citrulline => L-Citrulline. N-Acetyl-L-citrulline + H2O <=> Acetate + L-Citrulline (R09107, EC 3.5.1.16). Catalysed by acetylornithine deacetylase: argE.
  L-Glutamine => Carbamoyl phosphate. 2 ATP + L-Glutamine + HCO3- + H2O <=> 2 ADP + Orthophosphate + L-Glutamate + Carbamoyl phosphate (R00575, EC 6.3.5.5). Catalysed by carbamoyl-phosphate synthase large subunit: carB (KLP38_10630).
  L-Arginine => L-Ornithine + Urea. L-Arginine + H2O <=> L-Ornithine + Urea (R00551, EC 3.5.3.1). Catalysed by arginase: rocF (KLP38_20660).
  L-Glutamate <=> Ammonia. L-Glutamate + NAD+ + H2O <=> 2-Oxoglutarate + Ammonia + NADH + H+ (R00243, EC 1.4.1.3). Catalysed by glutamate dehydrogenase (NAD(P)+): KLP38_02050.
  L-Glutamate <=> Ammonia. L-Glutamate + NADP+ + H2O <=> 2-Oxoglutarate + Ammonia + NADPH + H+ (R00248, EC 1.4.1.3, 1.4.1.4). Catalysed by glutamate dehydrogenase (NAD(P)+): KLP38_02050; glutamate dehydrogenase (NADP+): gdhA (KLP38_07860).
  L-Glutamine => Ammonia. L-Glutamine + H2O <=> L-Glutamate + Ammonia (R00256, EC 6.3.5.5). Catalysed by carbamoyl-phosphate synthase large subunit: carB.
  Urea => Ammonia + HCO3-. Urea + 2 H2O <=> HCO3- + 2 Ammonia (R13420, EC 3.5.1.5). Catalysed by urease subunit alpha: ureC (KLP38_04595).

This pathway is Arginine biosynthesis - Cupriavidus sp. EM10.
KEGG pathway cupe00220
Class: Metabolism > Amino acid metabolism

[Modules complete in this genome]
  Ornithine biosynthesis, glutamate => ornithine (M00028)
  Arginine biosynthesis, ornithine => arginine (M00844)
